Methane metabolism in an organism or community that the file does not name
Subsystem of SR_RA_Cellulose (itsamit/BovineGut), a genome-scale metabolic model of an organism or community that the file does not name. It holds 8 reactions and 14 genes.
The model file names no subsystems; reactions are grouped by the subsystem or pathway that their identifiers have in BiGG, VMH, KEGG or MetaCyc, so a group may be only a fragment of its pathway.

1. sulfopyruvate carboxy-lyase, EC 4.1.1.79
   3-Sulfopyruvate + H+ ⇌ CO2 + Sulfoacetaldehyde  (c0sr)
   Genes: fig|6666666.1104745.peg.1808

2. sulfopyruvate carboxy-lyase, EC 4.1.1.79
   3-Sulfopyruvate + H+ ⇌ CO2 + Sulfoacetaldehyde  (c0ra)
   Genes: fig|6666666.1104744.peg.1468

3. ATP:D-fructose-6-phosphate 1-phosphotransferase, EC 2.7.1.11
   D-fructose-6-phosphate + ATP ⇌ D-fructose-1,6-bisphosphate + ADP + H+  (c0sr)
   Genes: fig|6666666.1104745.peg.2114 or fig|6666666.1104745.peg.1964

4. D-Fructose-1,6-bisphosphate 1-phosphohydrolase, EC 3.1.3.11
   H2O + D-fructose-1,6-bisphosphate → Phosphate + D-fructose-6-phosphate  (c0sr)
   Genes: fig|6666666.1104745.peg.1858 or fig|6666666.1104745.peg.127 or fig|6666666.1104745.peg.2588

5. D fructose 1 6 bisphosphate D glyceraldehyde 3 phosphate lyase glycerone phosphate forming, EC 4.1.2.13
   D-fructose-1,6-bisphosphate ⇌ Glycerone-phosphate + Glyceraldehyde3-phosphate  (c0sr)
   Genes: fig|6666666.1104745.peg.2557

6. ATP:D-fructose-6-phosphate 1-phosphotransferase, EC 2.7.1.11
   D-fructose-6-phosphate + ATP ⇌ D-fructose-1,6-bisphosphate + ADP + H+  (c0ra)
   Genes: fig|6666666.1104744.peg.2678 or fig|6666666.1104744.peg.460 or fig|6666666.1104744.peg.1779

7. D-Fructose-1,6-bisphosphate 1-phosphohydrolase, EC 3.1.3.11
   H2O + D-fructose-1,6-bisphosphate → Phosphate + D-fructose-6-phosphate  (c0ra)
   Genes: fig|6666666.1104744.peg.1948 or fig|6666666.1104744.peg.1804

8. D fructose 1 6 bisphosphate D glyceraldehyde 3 phosphate lyase glycerone phosphate forming, EC 4.1.2.13
   D-fructose-1,6-bisphosphate ⇌ Glycerone-phosphate + Glyceraldehyde3-phosphate  (c0ra)
   Genes: fig|6666666.1104744.peg.2822

Genes: fig|6666666.1104745.peg.2114, fig|6666666.1104745.peg.1964, fig|6666666.1104745.peg.1858, fig|6666666.1104745.peg.127, fig|6666666.1104745.peg.2588, fig|6666666.1104745.peg.2557, fig|6666666.1104745.peg.1808, fig|6666666.1104744.peg.2678, fig|6666666.1104744.peg.460, fig|6666666.1104744.peg.1779, fig|6666666.1104744.peg.1948, fig|6666666.1104744.peg.1804, fig|6666666.1104744.peg.2822, fig|6666666.1104744.peg.1468